Phosphate and sulfur in an organism or community that the file does not name
Subsystem of lane122s000528_shovill (franciscozorrilla/soil_auxo), a genome-scale metabolic model of an organism or community that the file does not name. It holds 8 reactions and 3 genes.
The model file names no subsystems; reactions are grouped by the subsystem or pathway that their identifiers have in BiGG, VMH, KEGG or MetaCyc, so a group may be only a fragment of its pathway.

reaction | equation | compartment | EC | gene rule | PMID
FDMO1: FMN dependent monooxygenase  ethanesulfonate | Ethanesulfonate + Flavin mononucleotide reduced C17H21N4O9P + O2 => Acetaldehyde + FMN C17H19N4O9P + H2O + H+ + Sulfite | cytosol | - | contig00001_1037 | -
SULR_1: Sulfite reductase  NADPH2 | 3 H2O + Hydrogen sulfide + 3 Nicotinamide adenine dinucleotide phosphate <=> 5 H+ + 3 Nicotinamide adenine dinucleotide phosphate - reduced + Sulfite | cytosol | 1.8.1.2 | contig00003_416 or contig00003_417 | -
FDMO2_1: FMN dependent monooxygenase  butanesulfonate | Butanesulfonate + Flavin mononucleotide reduced C17H21N4O9P + O2 => Butanal + FMN C17H19N4O9P + H2O + H+ + Sulfite | cytosol | - | contig00001_1037 | -
FDMO3_1: FMN dependent monooxygenase  hexanesulfonate | Flavin mononucleotide reduced C17H21N4O9P + Hexanesulfonate + O2 => FMN C17H19N4O9P + H2O + H+ + Hexanal + Sulfite | cytosol | - | contig00001_1037 | -
FDMO4_1: FMN dependent monooxygenase  taurine | Flavin mononucleotide reduced C17H21N4O9P + O2 + Taurine => Aminoacetaldehyde C2H5NO + FMN C17H19N4O9P + H2O + H+ + Sulfite | cytosol | - | contig00001_1037 | -
FDMO5_1: FMN dependent monooxygenase  sulfoacetate | Flavin mononucleotide reduced C17H21N4O9P + O2 + Sulfoacetate => FMN C17H19N4O9P + Glyoxylate + H2O + H+ + Sulfite | cytosol | - | contig00001_1037 | -
FDMO6_1: FMN dependent monooxygenase  isethionate | Flavin mononucleotide reduced C17H21N4O9P + Isethionate + O2 => FMN C17H19N4O9P + Glycolaldehyde + H2O + H+ + Sulfite | cytosol | - | contig00001_1037 | -
FDMO_1: FmnRD dependent monooxygenase  methanesulfonate | Flavin mononucleotide reduced C17H21N4O9P + Methanesulfonate + O2 => Formaldehyde + FMN C17H19N4O9P + H2O + H+ + Sulfite | cytosol | - | contig00001_1037 | -

Genes: contig00001_1037, contig00003_416, contig00003_417